One subsystem of AGORA2 Klebsiella pneumoniae subsp pneumoniae WGLW1, a genome-scale metabolic model of Klebsiella pneumoniae subsp pneumoniae WGLW1, version 2.01: 10 reactions and 4 genes.
Reactions are grouped by the subsystem they have in other AGORA2 strains.

1. 2-fluorobenzoate,NADH:oxygen oxidoreductase (1,2-hydroxylating)
   2-Fluorobenzoate + H+ + NADH + O2 → 2-Fluorocyclohexadiene-cis,cis-1,2-diol-1-carboxylate + NAD+  (cytoplasm)
   Genes: WP_004151769.1

2. 2-fluorobenzoate,NADH:oxygen oxidoreductase (1,2-hydroxylating)
   2-Fluorobenzoate + H+ + NADH + O2 → 6-Fluorocyclohexadiene-cis,cis-1,2-diol-1-carboxylate + NAD+  (cytoplasm)
   Genes: WP_004151769.1

3. 3-fluorobenzoate,NADH:oxygen oxidoreductase (1,2-hydroxylating)
   3-Fluorobenzoate + H+ + NADH + O2 → 3-Fluorocyclohexadiene-cis,cis-1,2-diol-1-carboxylate + NAD+  (cytoplasm)
   Genes: WP_004151769.1

4. 3-fluorocyclohexadiene-cis,cis-1,2-diol-1-carboxylate:NAD+oxidoreductase (decarboxylating)
   3-Fluorocyclohexadiene-cis,cis-1,2-diol-1-carboxylate + NAD+ → 3-Fluorocatechol + CO2 + NADH  (cytoplasm)
   Genes: WP_004176913.1

5. 3-fluorocatechol:oxygen 1,2-oxidoreductase
   3-Fluorocatechol + O2 ⇌ 2-Fluoro-cis,cis-muconate + 2 H+  (cytoplasm)
   Genes: HMPREF1305_RS13530 or WP_004175986.1

6. 3-fluorobenzoate,NADH:oxygen oxidoreductase (1,2-hydroxylating)
   3-Fluorobenzoate + H+ + NADH + O2 → 5-Fluorocyclohexadiene-cis,cis-1,2-diol-1-carboxylate + NAD+  (cytoplasm)
   Genes: WP_004151769.1

7. 5-Fluorocyclohexadiene-cis,cis-1,2-diol-1-carboxylate:NAD+oxidoreductase (decarboxylating)
   5-Fluorocyclohexadiene-cis,cis-1,2-diol-1-carboxylate + NAD+ ⇌ 4-Fluorocatechol + CO2 + NADH  (cytoplasm)
   Genes: WP_004176913.1

8. 4-fluorocyclohexadiene-cis,cis-1,2-diol-1-carboxylate:NAD+oxidoreductase (decarboxylating)
   4-Fluorocyclohexadiene-cis,cis-1,2-diol-1-carboxylate + NAD+ ⇌ 4-Fluorocatechol + CO2 + NADH  (cytoplasm)
   Genes: WP_004176913.1

9. 4-fluorocatechol:oxygen 1,2-oxidoreductase
   4-Fluorocatechol + O2 ⇌ 3-Fluoro-cis,cis-muconate + 2 H+  (cytoplasm)
   Genes: WP_004175986.1 or HMPREF1305_RS13530

10. 4-fluorobenzoate,NADH:oxygen oxidoreductase (1,2-hydroxylating)
   4-Fluorobenzoate + H+ + NADH + O2 → 4-Fluorocyclohexadiene-cis,cis-1,2-diol-1-carboxylate + NAD+  (cytoplasm)
   Genes: WP_004151769.1

Subsystem: Fluorobenzoate degradation